Reactions with no subsystem in Streptococcus mutans NFSM1
Subsystem of AGORA2 Streptococcus mutans NFSM1, a genome-scale metabolic model of Streptococcus mutans NFSM1, version 2.01. It holds 9 reactions and 11 genes.

- ADP [cytosol] + 4 H+ [extracellular space] + phosphate [cytosol] => ATP [cytosol] + H2O [cytosol] + 3 H+ [cytosol]. ATP synthase (four protons for one ATP) (EC 3.6.3.14), encoded by SMU68_RS06725 and unknown genes and SMU68_RS06730 and unknown genes and SMU68_RS06720 and SMU68_RS06715 and (I6L88_RS02085 [WP_002262939.1] or SMU68_RS06735).
- 2 H+ [cytosol] + 0.5 O2 [cytosol] + Ubiquinol-8 [cytosol] => H2O [cytosol] + 2 H+ [extracellular space] + Ubiquinone-8 [cytosol]. cytochrome oxidase bd (ubiquinol-8: 2 protons) (EC 1.10.3.14), encoded by unknown genes and SMU68_RS07360 and unknown gene.
- 2 Fe2+ + H+ + NAD+ <=> 2 Fe3+ + NADH in the cytosol. Fe2 NAD oxidoreductase, encoded by SMU68_RS05065.
- 0.0079397 10-Formyltetrahydrofolate + 0.0079397 2-Demethylmenaquinone 8 + 0.0079397 5-Methyltetrahydrofolate + 0.0079397 acyl carrier protein + 0.0018061 Peptidoglycan polymer (n subunits) + 0.0079397 Adenosylcobalamin + 0.0018061 Anteisoheptadecanoyllipoteichoic acid (n=24), linked, unsubstituted + 0.0018061 Anteisoheptadecanoyllipoteichoic acid (n=24), linked, N-acetyl-D-glucosamine + 0.0018061 Anteisoheptadecanoyllipoteichoic acid (n=24), linked, D-alanine substituted + 0.0018061 Anteisoheptadecanoyllipoteichoic acid (n=24), linked, glucose substituted + 0.26756 L-alanine + 0.0079397 S-Adenosyl-L-methionine + 0.1934 L-arginine + 0.14833 L-asparagine + 0.14833 L-aspartate + 41.2914 ATP + 0.0079397 calcium(2+) + 0.0079397 Chloride + 0.0085871 cardiolipin (tetraoctadecanoyl, n-C18:0) + 0.0085871 cardiolipin (14-methyl-hexadecanoyl, anteiso-C17) + 0.0085871 cardiolipin (15-methyl-hexadecanoyl, iso-C17) + 0.0079397 CoA + 0.0079397 Co2+ + 0.026124 CTP + 0.0079397 Cu2+ + 0.056954 L-cysteine + 0.016959 dATP + 0.0099176 dCTP + 0.0099176 dGTP + DNA replication + 0.016959 dTTP + 0.0079397 FAD + 0.0079397 Fe2+ + 0.0079397 Fe3+ + 0.261 L-glutamine + 0.261 L-glutamate + 0.40933 Glycine + 0.0018061 glycerol teichoic acid (n=45), linked, unsubstituted + 0.0018061 glycerol teichoic acid (n=45), linked, D-ala substituted + 0.0018061 glycerol teichoic acid (n=45), linked, glucose substituted + 0.0079397 Reduced glutathione + 0.042403 GTP + 41.257 H+ + 0.081948 L-histidine + 0.0018061 Isoheptadecanoyllipoteichoic acid (n=24), linked, unsubstituted + 0.0018061 Isoheptadecanoyllipoteichoic acid (n=24), linked, N-acetyl-D-glucosamine + 0.0018061 Isoheptadecanoyllipoteichoic acid (n=24), linked, D-alanine substituted + 0.0018061 Isoheptadecanoyllipoteichoic acid (n=24), linked, glucose substituted + 0.27043 L-isoleucine + 0.0079397 potassium + 0.34746 L-leucine + 0.3237 L-lysine + 0.1135 L-methionine + 0.0079397 magnesium + 0.0079397 Mn2+ + 0.0079397 Menaquinone 8 + 0.0079397 NAD+ + 0.0079397 NADP+ + 0.0085871 phosphatidylethanolamine (dioctadecanoyl, n-C18:0) + 0.0085871 Phosphatidylethanolamine (14-methyl-hexadecanoyl, anteiso-C17) + 0.0085871 Phosphatidylethanolamine (15-methyl-hexadecanoyl, iso-C17) + 0.0085871 Phosphatidylglycerol (dioctadecanoyl, n-C18:0) + 0.0085871 Phosphatidylglycerol (14-methyl-hexadecanoyl, anteiso-C17) + 0.0085871 Phosphatidylglycerol (15-methyl-hexadecanoyl, iso-C17) + 0.17619 L-phenylalanine + 0.0079397 Protoheme + 0.16103 L-proline + Protein biosynthesis + 0.0079397 Putrescine + 0.0079397 Pyridoxal 5-phosphate + 0.0079397 Ubiquinone-8 + 0.0079397 Riboflavin + RNA transcription + 0.21675 L-serine + 0.0079397 Siroheme + 0.0079397 sulfate + 0.0079397 Spermidine + 0.0018061 Stearoyllipoteichoic acid (n=24), linked, unsubstituted + 0.0018061 Stearoyllipoteichoic acid (n=24), linked, N-acetyl-D-glucosamine + 0.0018061 Stearoyllipoteichoic acid (n=24), linked, D-alanine substituted + 0.0018061 Stearoyllipoteichoic acid (n=24), linked, glucose substituted + 0.0018061 minor teichoic acid (acetylgalactosamine glucose phosphate, n=30) + 0.0079397 5,6,7,8-Tetrahydrofolate + 0.0079397 Thiamine diphosphate + 0.18684 L-threonine + 0.054496 L-tryptophan + 0.11104 L-tyrosine + 0.0018061 Undecaprenyl diphosphate + 0.028225 UTP + 0.30772 L-valine + 0.0079397 Zinc => 0.0072242 Peptidoglycan polymer (n-1 subunits) + 41.257 ADP + 0.0079397 apoprotein + Produced biomass + 0.0079397 Cobinamide + 0.0079397 5,6-Dimethylbenzimidazole + 45.354 H2O + 41.2491 phosphate + 0.1849 Diphosphate in the cytosol. bio1, no gene assigned.
- H+ + NADH + Riboflavin => NAD+ + Reduced riboflavin in the cytosol. flavin reductase (NAD) (EC 1.5.1.36, 1.5.1.41), encoded by SMU68_RS03175.
- H+ + Menaquinone 8 + NADH => Menaquinol 8 + NAD+ in the cytosol. NADH dehydrogenase (menaquinone-8 & 0 protons) (EC 1.6.5.3), encoded by I6L88_RS06350 [WP_002262062.1].
- H+ + NADH + Ubiquinone-8 => NAD+ + Ubiquinol-8 in the cytosol. NADH dehydrogenase (ubiquinone-8 ) (EC 1.6.5.3), encoded by I6L88_RS06350 [WP_002262062.1].
- 2-Demethylmenaquinone 8 + H+ + NADH => 2-Demethylmenaquinol 8 + NAD+ in the cytosol. NADH dehydrogenase (demethylmenaquinone-8 & 0 protons) (EC 1.6.5.3), encoded by I6L88_RS06350 [WP_002262062.1].
- Glycerol 3-phosphate + Chinone <=> Dihydroxyacetone phosphate + Hydroquinone in the cytosol. sn-glycerol 3-phosphate:quinone oxidoreductase, encoded by WP_002285570.1.

Genes: SMU68_RS06725, SMU68_RS06730, SMU68_RS06720, SMU68_RS06715, I6L88_RS02085, SMU68_RS06735, SMU68_RS07360, SMU68_RS05065, SMU68_RS03175, I6L88_RS06350, WP_002285570.1